Organism: Helicobacter bilis ATCC 43879
Category: Metabolite Pathway / Metabolic
Propagated by homology from SMP0653498

Summary:
The metabolism of 1-Acyl-sn-glycero-3-phosphoethanolamine compounds represents a tightly coordinated sequence of biosynthetic and degradative processes that connect lipid metabolism with central carbon pathways such as glycolysis. The pathway typically begins with the formation of glycerol 3-phosphate, generated through the NADPH-dependent reduction of dihydroxyacetone phosphate (DHAP) by glycerol-3-phosphate dehydrogenase, linking the lipid pathway to glycolytic intermediates. This glycerol 3-phosphate then serves as a foundational scaffold for phospholipid biosynthesis. In the first acylation step, glycerol-3-phosphate acyltransferase transfers an acyl group from a corresponding acyl-CoA (such as lauroyl-, myristoyl-, or palmitoyl-CoA) to the sn-1 position, producing a lysophosphatidic acid (LysoPA) species. A second acyl chain, typically unsaturated, is added at the sn-2 position by 1-acylglycerol-3-phosphate O-acyltransferase, forming a fully acylated phosphatidic acid (PA). This PA is then activated by CDP-diglyceride synthetase using cytidine triphosphate (CTP) to yield CDP-diacylglycerol (CDP-DG), a key intermediate in the biosynthesis of phospholipids. Through the action of phosphatidylserine synthase, L-serine is incorporated to form phosphatidylserine (PS), which is subsequently decarboxylated by phosphatidylserine decarboxylase to produce phosphatidylethanolamine (PE). This PE can then undergo N-acylation of its ethanolamine headgroup, catalyzed by phospholipase A1, which transfers an additional acyl group (often saturated) from an acyl-CoA to form 1-Acyl-sn-glycero-3-phosphoethanolamine (N-acyl-PE). At this point, the N-acyl-PE molecule may function as a membrane-associated signaling or structural lipid. However, it can also be routed back into central metabolism. Glycerophosphoryl diester phosphodiesterase hydrolyzes the compound to yield 1-acyl-sn-glycerol 3-phosphate, ethanolamine, and a proton. The liberated ethanolamine is further catabolized by ethanolamine ammonia-lyase, which converts it into acetaldehyde and ammonia. Acetaldehyde is then oxidized by acetaldehyde dehydrogenase in the presence of NAD⁺ and Coenzyme A to form acetyl-CoA, a core metabolic intermediate that feeds directly into the TCA cycle or glycolysis via the acetyl-CoA.

Pathway: 1-Acyl-sn-glycero-3-phosphoglycerol (N-C14:1) metabolism (SMP0696703)